One subsystem of 1232659.5 (emmamglass/Bacterial_Pathogens_GENRE_Database), a genome-scale metabolic model of Haemophilus influenzae 2019: 4 reactions and 2 genes.
The model file names no subsystems; reactions are grouped by the subsystem or pathway that their identifiers have in BiGG, VMH, KEGG or MetaCyc, so a group may be only a fragment of its pathway.
Gene identifiers with a prefix, such as dia:Dtpsy_1592, appear to be sequence matches in KEGG and can belong to other species.

1. cis-1,3-Dichloropropene chlorohydrolase, EC 3.8.1.5
   cis-1,3-Dichloropropene + H2O <=> cis-3-Chloro-2-propene-1-ol + H+ + Cl-  (cytosol)
   Genes: dia:Dtpsy_1592

2. 1,2-Dichloroethane halidohydrolase, EC 3.8.1.5
   Dutch liquid + H2O <=> 2-Chloroethanol + H+ + Cl-  (cytosol)
   Genes: dia:Dtpsy_1592

3. trans-1,3-Dichloropropene chlorohydrolase, EC 3.8.1.5
   trans-1,3-Dichloropropene + H2O <=> trans-3-Chloro-2-propene-1-ol + H+ + Cl-  (cytosol)
   Genes: dia:Dtpsy_1592

4. cis-3-Chloro-2-propene-1-ol:NAD+ oxidoreductase, EC 1.1.1.1
   NAD + cis-3-Chloro-2-propene-1-ol <=> cis-3-Chloroallyl aldehyde + NADH + H+  (cytosol)
   Genes: hiq:CGSHiGG_03525

Subsystem: Chloroalkane and chloroalkene degradation